new_model_v2 (LewisLabUCSD/celegans_reconciliation): amino sugar and nucleotide sugar metabolism, fructose and mannose metabolism
Organism: an organism or community that the file does not name
10 reactions and 8 genes.

- D-Mannose 1-phosphate ⇌ D-Mannose 6-phosphate in the cytosol. Phosphomannomutase (EC 5.4.2.8), encoded by F52B11.2. proteins: F52B11.2
- D-Mannose 6-phosphate ⇌ D-Fructose 6-phosphate in the cytosol. Mannose-6-phosphate isomerase (EC 5.3.1.8), encoded by (C05C8.7) or (ZK632.4). proteins: C05C8.7, ZK632.4
- D-Mannose 1-phosphate ⇌ D-Mannose 6-phosphate in the nucleus. Phosphomannomutase (EC 5.4.2.8), encoded by F52B11.2. proteins: F52B11.2
- D-Mannose 6-phosphate ⇌ D-Fructose 6-phosphate in the nucleus. Mannose-6-phosphate isomerase (EC 5.3.1.8), encoded by (C05C8.7) or (ZK632.4). proteins: C05C8.7, ZK632.4
- D-Mannose 1-phosphate ⇌ D-Mannose 6-phosphate in the mitochondrion. Phosphomannomutase (EC 5.4.2.8), encoded by F52B11.2. proteins: F52B11.2
- D-Mannose 1-phosphate + H+ + GTP → GDP-D-mannose + Diphosphate in the nucleus. Mannose-1-phosphate guanylyltransferase (EC 2.7.7.13), encoded by Y47D9A.1. proteins: MONOMER909-4586
- H+ + GTP + D-Mannose 1-phosphate → Diphosphate + GDP-D-mannose in the cytosol. Mannose-1-phosphate guanylyltransferase (EC 2.7.7.13), encoded by (Y47D9A.1) or (C42C1.5). proteins: MONOMER909-4586, C42C1.5
- GDP-D-mannose → H2O + GDP-4-dehydro-6-deoxy-D-mannose in the cytosol. GDP-mannose 4,6-dehydratase (EC 4.2.1.47), encoded by (C53B4.7) or (F56H6.5). PMID 20062796, 16650000. proteins: MONOMER909-2090, F56H6.5
- H+ + NADPH + GDP-4-dehydro-6-deoxy-D-mannose → NADP+ + GDP-L-fucose in the cytosol. GDP-L-fucose synthase (EC 1.1.1.271), encoded by R01H2.5. proteins: R01H2.5
- H+ + NADPH + GDP-4-dehydro-6-deoxy-D-mannose → NADP+ + GDP-L-fucose in the mitochondrion. GDP-L-fucose synthase (EC 1.1.1.271), encoded by R01H2.5. proteins: R01H2.5

Genes: F52B11.2, Y47D9A.1, C42C1.5, C53B4.7, F56H6.5, C05C8.7, ZK632.4, R01H2.5